# Diacylglycerol kinase zeta (gene DGKZ, UniProt Q13574, HMDBP00246, locus 11p11.2); also called DAG kinase zeta, DGK-zeta, Diglyceride kinase zeta (part 2 of 12)

Organism: Homo sapiens

## Associated metabolites
DG(22:4(7Z,10Z,13Z,16Z)/20:1(11Z)/0:0); DG(22:4(7Z,10Z,13Z,16Z)/20:2(11Z,14Z)/0:0); DG(22:4(7Z,10Z,13Z,16Z)/20:3(5Z,8Z,11Z)/0:0); DG(22:4(7Z,10Z,13Z,16Z)/20:3(8Z,11Z,14Z)/0:0); DG(22:4(7Z,10Z,13Z,16Z)/20:4(5Z,8Z,11Z,14Z)/0:0); DG(22:4(7Z,10Z,13Z,16Z)/20:4(8Z,11Z,14Z,17Z)/0:0); DG(22:4(7Z,10Z,13Z,16Z)/20:5(5Z,8Z,11Z,14Z,17Z)/0:0); DG(22:4(7Z,10Z,13Z,16Z)/22:0/0:0); DG(22:4(7Z,10Z,13Z,16Z)/22:1(13Z)/0:0); DG(22:4(7Z,10Z,13Z,16Z)/22:2(13Z,16Z)/0:0); DG(22:4(7Z,10Z,13Z,16Z)/22:4(7Z,10Z,13Z,16Z)/0:0); DG(22:4(7Z,10Z,13Z,16Z)/22:5(4Z,7Z,10Z,13Z,16Z)/0:0); DG(22:4(7Z,10Z,13Z,16Z)/22:5(7Z,10Z,13Z,16Z,19Z)/0:0); DG(22:4(7Z,10Z,13Z,16Z)/22:6(4Z,7Z,10Z,13Z,16Z,19Z)/0:0); DG(22:4(7Z,10Z,13Z,16Z)/24:0/0:0); DG(22:4(7Z,10Z,13Z,16Z)/24:1(15Z)/0:0); DG(22:5(4Z,7Z,10Z,13Z,16Z)/14:0/0:0); DG(22:5(4Z,7Z,10Z,13Z,16Z)/14:1(9Z)/0:0); DG(22:5(4Z,7Z,10Z,13Z,16Z)/15:0/0:0); DG(22:5(4Z,7Z,10Z,13Z,16Z)/16:0/0:0); DG(22:5(4Z,7Z,10Z,13Z,16Z)/16:1(9Z)/0:0); DG(22:5(4Z,7Z,10Z,13Z,16Z)/18:0/0:0); DG(22:5(4Z,7Z,10Z,13Z,16Z)/18:1(11Z)/0:0); DG(22:5(4Z,7Z,10Z,13Z,16Z)/18:1(9Z)/0:0); DG(22:5(4Z,7Z,10Z,13Z,16Z)/18:2(9Z,12Z)/0:0); DG(22:5(4Z,7Z,10Z,13Z,16Z)/18:3(6Z,9Z,12Z)/0:0); DG(22:5(4Z,7Z,10Z,13Z,16Z)/18:3(9Z,12Z,15Z)/0:0); DG(22:5(4Z,7Z,10Z,13Z,16Z)/18:4(6Z,9Z,12Z,15Z)/0:0); DG(22:5(4Z,7Z,10Z,13Z,16Z)/20:0/0:0); DG(22:5(4Z,7Z,10Z,13Z,16Z)/20:1(11Z)/0:0); DG(22:5(4Z,7Z,10Z,13Z,16Z)/20:2(11Z,14Z)/0:0); DG(22:5(4Z,7Z,10Z,13Z,16Z)/20:3(5Z,8Z,11Z)/0:0); DG(22:5(4Z,7Z,10Z,13Z,16Z)/20:3(8Z,11Z,14Z)/0:0); DG(22:5(4Z,7Z,10Z,13Z,16Z)/20:4(5Z,8Z,11Z,14Z)/0:0); DG(22:5(4Z,7Z,10Z,13Z,16Z)/20:4(8Z,11Z,14Z,17Z)/0:0); DG(22:5(4Z,7Z,10Z,13Z,16Z)/20:5(5Z,8Z,11Z,14Z,17Z)/0:0); DG(22:5(4Z,7Z,10Z,13Z,16Z)/22:0/0:0); DG(22:5(4Z,7Z,10Z,13Z,16Z)/22:1(13Z)/0:0); DG(22:5(4Z,7Z,10Z,13Z,16Z)/22:2(13Z,16Z)/0:0); DG(22:5(4Z,7Z,10Z,13Z,16Z)/22:4(7Z,10Z,13Z,16Z)/0:0); DG(22:5(4Z,7Z,10Z,13Z,16Z)/22:5(4Z,7Z,10Z,13Z,16Z)/0:0); DG(22:5(4Z,7Z,10Z,13Z,16Z)/22:5(7Z,10Z,13Z,16Z,19Z)/0:0); DG(22:5(4Z,7Z,10Z,13Z,16Z)/22:6(4Z,7Z,10Z,13Z,16Z,19Z)/0:0); DG(22:5(4Z,7Z,10Z,13Z,16Z)/24:0/0:0); DG(22:5(4Z,7Z,10Z,13Z,16Z)/24:1(15Z)/0:0); DG(22:5(7Z,10Z,13Z,16Z,19Z)/14:0/0:0); DG(22:5(7Z,10Z,13Z,16Z,19Z)/14:1(9Z)/0:0); DG(22:5(7Z,10Z,13Z,16Z,19Z)/15:0/0:0); DG(22:5(7Z,10Z,13Z,16Z,19Z)/16:0/0:0); DG(22:5(7Z,10Z,13Z,16Z,19Z)/16:1(9Z)/0:0); DG(22:5(7Z,10Z,13Z,16Z,19Z)/18:0/0:0); DG(22:5(7Z,10Z,13Z,16Z,19Z)/18:1(11Z)/0:0); DG(22:5(7Z,10Z,13Z,16Z,19Z)/18:1(9Z)/0:0); DG(22:5(7Z,10Z,13Z,16Z,19Z)/18:2(9Z,12Z)/0:0); DG(22:5(7Z,10Z,13Z,16Z,19Z)/18:3(6Z,9Z,12Z)/0:0); DG(22:5(7Z,10Z,13Z,16Z,19Z)/18:3(9Z,12Z,15Z)/0:0); DG(22:5(7Z,10Z,13Z,16Z,19Z)/18:4(6Z,9Z,12Z,15Z)/0:0); DG(22:5(7Z,10Z,13Z,16Z,19Z)/20:0/0:0); DG(22:5(7Z,10Z,13Z,16Z,19Z)/20:1(11Z)/0:0); DG(22:5(7Z,10Z,13Z,16Z,19Z)/20:2(11Z,14Z)/0:0); DG(22:5(7Z,10Z,13Z,16Z,19Z)/20:3(5Z,8Z,11Z)/0:0); DG(22:5(7Z,10Z,13Z,16Z,19Z)/20:3(8Z,11Z,14Z)/0:0); DG(22:5(7Z,10Z,13Z,16Z,19Z)/20:4(5Z,8Z,11Z,14Z)/0:0); DG(22:5(7Z,10Z,13Z,16Z,19Z)/20:4(8Z,11Z,14Z,17Z)/0:0); DG(22:5(7Z,10Z,13Z,16Z,19Z)/20:5(5Z,8Z,11Z,14Z,17Z)/0:0); DG(22:5(7Z,10Z,13Z,16Z,19Z)/22:0/0:0); DG(22:5(7Z,10Z,13Z,16Z,19Z)/22:1(13Z)/0:0); DG(22:5(7Z,10Z,13Z,16Z,19Z)/22:2(13Z,16Z)/0:0); DG(22:5(7Z,10Z,13Z,16Z,19Z)/22:4(7Z,10Z,13Z,16Z)/0:0); DG(22:5(7Z,10Z,13Z,16Z,19Z)/22:5(4Z,7Z,10Z,13Z,16Z)/0:0); DG(22:5(7Z,10Z,13Z,16Z,19Z)/22:5(7Z,10Z,13Z,16Z,19Z)/0:0); DG(22:5(7Z,10Z,13Z,16Z,19Z)/22:6(4Z,7Z,10Z,13Z,16Z,19Z)/0:0); DG(22:5(7Z,10Z,13Z,16Z,19Z)/24:0/0:0); DG(22:5(7Z,10Z,13Z,16Z,19Z)/24:1(15Z)/0:0); DG(22:6(4Z,7Z,10Z,13Z,16Z,19Z)/14:0/0:0); DG(22:6(4Z,7Z,10Z,13Z,16Z,19Z)/14:1(9Z)/0:0); DG(22:6(4Z,7Z,10Z,13Z,16Z,19Z)/15:0/0:0); DG(22:6(4Z,7Z,10Z,13Z,16Z,19Z)/16:0/0:0); DG(22:6(4Z,7Z,10Z,13Z,16Z,19Z)/16:1(9Z)/0:0); DG(22:6(4Z,7Z,10Z,13Z,16Z,19Z)/18:0/0:0); DG(22:6(4Z,7Z,10Z,13Z,16Z,19Z)/18:1(11Z)/0:0); DG(22:6(4Z,7Z,10Z,13Z,16Z,19Z)/18:1(9Z)/0:0); DG(22:6(4Z,7Z,10Z,13Z,16Z,19Z)/18:2(9Z,12Z)/0:0); DG(22:6(4Z,7Z,10Z,13Z,16Z,19Z)/18:3(6Z,9Z,12Z)/0:0); DG(22:6(4Z,7Z,10Z,13Z,16Z,19Z)/18:3(9Z,12Z,15Z)/0:0); DG(22:6(4Z,7Z,10Z,13Z,16Z,19Z)/18:4(6Z,9Z,12Z,15Z)/0:0); DG(22:6(4Z,7Z,10Z,13Z,16Z,19Z)/20:0/0:0); DG(22:6(4Z,7Z,10Z,13Z,16Z,19Z)/20:1(11Z)/0:0); DG(22:6(4Z,7Z,10Z,13Z,16Z,19Z)/20:2(11Z,14Z)/0:0); DG(22:6(4Z,7Z,10Z,13Z,16Z,19Z)/20:3(5Z,8Z,11Z)/0:0); DG(22:6(4Z,7Z,10Z,13Z,16Z,19Z)/20:3(8Z,11Z,14Z)/0:0); DG(22:6(4Z,7Z,10Z,13Z,16Z,19Z)/20:4(5Z,8Z,11Z,14Z)/0:0); DG(22:6(4Z,7Z,10Z,13Z,16Z,19Z)/20:4(8Z,11Z,14Z,17Z)/0:0); DG(22:6(4Z,7Z,10Z,13Z,16Z,19Z)/20:5(5Z,8Z,11Z,14Z,17Z)/0:0); DG(22:6(4Z,7Z,10Z,13Z,16Z,19Z)/22:0/0:0); DG(22:6(4Z,7Z,10Z,13Z,16Z,19Z)/22:1(13Z)/0:0); DG(22:6(4Z,7Z,10Z,13Z,16Z,19Z)/22:2(13Z,16Z)/0:0); DG(22:6(4Z,7Z,10Z,13Z,16Z,19Z)/22:4(7Z,10Z,13Z,16Z)/0:0); DG(22:6(4Z,7Z,10Z,13Z,16Z,19Z)/22:5(4Z,7Z,10Z,13Z,16Z)/0:0); DG(22:6(4Z,7Z,10Z,13Z,16Z,19Z)/22:5(7Z,10Z,13Z,16Z,19Z)/0:0); DG(22:6(4Z,7Z,10Z,13Z,16Z,19Z)/22:6(4Z,7Z,10Z,13Z,16Z,19Z)/0:0); DG(22:6(4Z,7Z,10Z,13Z,16Z,19Z)/24:0/0:0); DG(22:6(4Z,7Z,10Z,13Z,16Z,19Z)/24:1(15Z)/0:0); DG(24:0/14:0/0:0); DG(24:0/14:1(9Z)/0:0); DG(24:0/15:0/0:0); DG(24:0/16:0/0:0); DG(24:0/16:1(9Z)/0:0); DG(24:0/18:0/0:0); DG(24:0/18:1(11Z)/0:0); DG(24:0/18:1(9Z)/0:0); DG(24:0/18:2(9Z,12Z)/0:0); DG(24:0/18:3(6Z,9Z,12Z)/0:0); DG(24:0/18:3(9Z,12Z,15Z)/0:0); DG(24:0/18:4(6Z,9Z,12Z,15Z)/0:0); DG(24:0/20:0/0:0); DG(24:0/20:1(11Z)/0:0); DG(24:0/20:2(11Z,14Z)/0:0); DG(24:0/20:3(5Z,8Z,11Z)/0:0); DG(24:0/20:3(8Z,11Z,14Z)/0:0); DG(24:0/20:4(5Z,8Z,11Z,14Z)/0:0); DG(24:0/20:4(8Z,11Z,14Z,17Z)/0:0); DG(24:0/20:5(5Z,8Z,11Z,14Z,17Z)/0:0); DG(24:0/22:0/0:0); DG(24:0/22:1(13Z)/0:0); DG(24:0/22:2(13Z,16Z)/0:0); DG(24:0/22:4(7Z,10Z,13Z,16Z)/0:0); DG(24:0/22:5(4Z,7Z,10Z,13Z,16Z)/0:0); DG(24:0/22:5(7Z,10Z,13Z,16Z,19Z)/0:0); DG(24:0/22:6(4Z,7Z,10Z,13Z,16Z,19Z)/0:0); DG(24:0/24:0/0:0); DG(24:0/24:1(15Z)/0:0); DG(24:1(15Z)/14:0/0:0); DG(24:1(15Z)/14:1(9Z)/0:0); DG(24:1(15Z)/15:0/0:0); DG(24:1(15Z)/16:0/0:0); DG(24:1(15Z)/16:1(9Z)/0:0); DG(24:1(15Z)/18:0/0:0); DG(24:1(15Z)/18:1(11Z)/0:0); DG(24:1(15Z)/18:1(9Z)/0:0); DG(24:1(15Z)/18:2(9Z,12Z)/0:0); DG(24:1(15Z)/18:3(6Z,9Z,12Z)/0:0); DG(24:1(15Z)/18:3(9Z,12Z,15Z)/0:0); DG(24:1(15Z)/18:4(6Z,9Z,12Z,15Z)/0:0); DG(24:1(15Z)/20:0/0:0); DG(24:1(15Z)/20:1(11Z)/0:0); DG(24:1(15Z)/20:2(11Z,14Z)/0:0); DG(24:1(15Z)/20:3(5Z,8Z,11Z)/0:0); DG(24:1(15Z)/20:3(8Z,11Z,14Z)/0:0); DG(24:1(15Z)/20:4(5Z,8Z,11Z,14Z)/0:0); DG(24:1(15Z)/20:4(8Z,11Z,14Z,17Z)/0:0); DG(24:1(15Z)/20:5(5Z,8Z,11Z,14Z,17Z)/0:0); DG(24:1(15Z)/22:0/0:0); DG(24:1(15Z)/22:1(13Z)/0:0); DG(24:1(15Z)/22:2(13Z,16Z)/0:0); DG(24:1(15Z)/22:4(7Z,10Z,13Z,16Z)/0:0); DG(24:1(15Z)/22:5(4Z,7Z,10Z,13Z,16Z)/0:0); DG(24:1(15Z)/22:5(7Z,10Z,13Z,16Z,19Z)/0:0); DG(24:1(15Z)/22:6(4Z,7Z,10Z,13Z,16Z,19Z)/0:0); DG(24:1(15Z)/24:0/0:0); DG(24:1(15Z)/24:1(15Z)/0:0); Adenosine triphosphate; PA(16:0/16:0); ADP; LysoPA(0:0/16:0); LysoPA(0:0/18:0); LysoPA(0:0/18:1(9Z)); LysoPA(0:0/18:2(9Z,12Z)); LysoPA(16:0/0:0); LysoPA(18:0/0:0); LysoPA(18:1(9Z)/0:0); LysoPA(18:2(9Z,12Z)/0:0); PA(16:0/18:1(11Z)); PA(16:0/18:1(9Z)); PA(16:0/18:2(9Z,12Z)); PA(18:0/18:2(9Z,12Z)); PA(18:1(11Z)/18:1(11Z)); PA(18:1(11Z)/18:1(9Z)); PA(18:1(9Z)/18:1(11Z)); PA(18:1(9Z)/18:1(9Z)); DG(O-16:0/18:0/0:0) (PMID 12486725); DG(O-18:0/2:0/0:0); Diacylglycerol; PA(10:0/13:0); PA(10:0/17:0); PA(10:0/18:1(12Z)-2OH(9,10)); PA(10:0/18:1(12Z)-O(9S,10R)); PA(10:0/18:1(9Z)-O(12,13)); PA(10:0/18:2(10E,12Z)+=O(9)); PA(10:0/18:2(9Z,11E)+=O(13)); PA(10:0/18:3(10,12,15)-OH(9)); PA(10:0/18:3(9,11,15)-OH(13)); PA(10:0/19:0); PA(10:0/20:3(5Z,11Z,14Z)-O(8,9)); PA(10:0/20:3(5Z,8Z,11Z)-O(14R,15S)); PA(10:0/20:3(5Z,8Z,14Z)-O(11S,12R)); PA(10:0/20:3(6,8,11)-OH(5)); PA(10:0/20:3(8Z,11Z,14Z)-2OH(5,6)); PA(10:0/20:3(8Z,11Z,14Z)-O(5,6)); PA(10:0/20:4(5E,8Z,12Z,14Z)-OH(11R)); PA(10:0/20:4(5Z,7E,11Z,14Z)-OH(9)); PA(10:0/20:4(5Z,8Z,10E,14Z)-OH(12S)); PA(10:0/20:4(5Z,8Z,11Z,13E)+=O(15)); PA(10:0/20:4(5Z,8Z,11Z,13E)-OH(15S)); PA(10:0/20:4(5Z,8Z,11Z,14Z)-OH(16R)); PA(10:0/20:4(5Z,8Z,11Z,14Z)-OH(17)); PA(10:0/20:4(5Z,8Z,11Z,14Z)-OH(18R)); PA(10:0/20:4(5Z,8Z,11Z,14Z)-OH(19S)); PA(10:0/20:4(5Z,8Z,11Z,14Z)-OH(20)); PA(10:0/20:4(6E,8Z,11Z,13E)-2OH(5S,15S)); PA(10:0/20:4(6E,8Z,11Z,14Z)+=O(5)); PA(10:0/20:4(6E,8Z,11Z,14Z)-OH(5S)); PA(10:0/20:4(6Z,8E,10E,14Z)-2OH(5S,12R)); PA(10:0/20:4(7E,9E,11Z,13E)-3OH(5S,6R,15S)); PA(10:0/20:4(8Z,11Z,14Z,17Z)-2OH(5S,6R)); PA(10:0/20:5(5Z,8Z,10E,14Z,17Z)-OH(12)); PA(10:0/20:5(5Z,8Z,11Z,14Z,16E)-OH(18)); PA(10:0/20:5(5Z,8Z,11Z,14Z,16E)-OH(18R)); PA(10:0/20:5(6E,8Z,11Z,14Z,17Z)-OH(5)); PA(10:0/20:5(7Z,9Z,11E,13E,17Z)-3OH(5,6,15)); PA(10:0/21:0); PA(10:0/22:0); PA(10:0/22:5(4Z,7Z,10Z,13Z,19Z)-O(16,17)); PA(10:0/22:6(4Z,7Z,10Z,12E,16Z,19Z)-OH(14)); PA(10:0/22:6(4Z,7Z,10Z,13E,15E,19Z)-OH(17)); PA(10:0/22:6(4Z,7Z,11E,13Z,15E,19Z)-2OH(10S,17)); PA(10:0/22:6(4Z,8Z,10Z,13Z,16Z,19Z)-OH(7)); PA(10:0/22:6(5Z,7Z,10Z,13Z,16Z,19Z)-OH(4)); PA(10:0/22:6(5Z,8E,10Z,13Z,15E,19Z)-2OH(7S, 17S)); PA(10:0/5-iso PGF2VI); PA(10:0/6 keto-PGF1alpha); PA(10:0/8:0); PA(10:0/a-13:0); PA(10:0/a-15:0); PA(10:0/a-17:0); PA(10:0/a-21:0); PA(10:0/a-25:0); PA(10:0/i-12:0); PA(10:0/i-13:0); PA(10:0/i-14:0); PA(10:0/i-15:0); PA(10:0/i-16:0); PA(10:0/i-17:0); PA(10:0/i-18:0); PA(10:0/i-19:0); PA(10:0/i-20:0); PA(10:0/i-21:0); PA(10:0/i-22:0); PA(10:0/i-24:0); PA(10:0/LTE4); PA(10:0/PGD1); PA(10:0/PGD2); PA(10:0/PGE1); PA(10:0/PGE2); PA(10:0/PGF1alpha); PA(10:0/PGF2alpha); PA(10:0/PGJ2); PA(10:0/TXB2); PA(12:0/18:1(12Z)-2OH(9,10)); PA(12:0/18:1(12Z)-O(9S,10R)); PA(12:0/18:1(9Z)-O(12,13)); PA(12:0/18:2(10E,12Z)+=O(9)); PA(12:0/18:2(9Z,11E)+=O(13)); PA(12:0/18:3(10,12,15)-OH(9)); PA(12:0/18:3(9,11,15)-OH(13)); PA(12:0/20:3(5Z,8Z,11Z)-O(14R,15S)); PA(12:0/20:3(5Z,8Z,14Z)-O(11S,12R)); PA(12:0/20:3(6,8,11)-OH(5)); PA(12:0/20:3(8Z,11Z,14Z)-2OH(5,6)); PA(12:0/20:3(8Z,11Z,14Z)-O(5,6)); PA(12:0/20:4(5E,8Z,12Z,14Z)-OH(11R)); PA(12:0/20:4(5Z,7E,11Z,14Z)-OH(9)); PA(12:0/20:4(5Z,8Z,10E,14Z)-OH(12S)); PA(12:0/20:4(5Z,8Z,11Z,13E)+=O(15)); PA(12:0/20:4(5Z,8Z,11Z,13E)-OH(15S)); PA(12:0/20:4(5Z,8Z,11Z,14Z)-OH(16R)); PA(12:0/20:4(5Z,8Z,11Z,14Z)-OH(17)); PA(12:0/20:4(5Z,8Z,11Z,14Z)-OH(18R)); PA(12:0/20:4(5Z,8Z,11Z,14Z)-OH(19S)); PA(12:0/20:4(5Z,8Z,11Z,14Z)-OH(20)); PA(12:0/20:4(6E,8Z,11Z,13E)-2OH(5S,15S)); PA(12:0/20:4(6E,8Z,11Z,14Z)+=O(5)); PA(12:0/20:4(6E,8Z,11Z,14Z)-OH(5S)); PA(12:0/20:4(6Z,8E,10E,14Z)-2OH(5S,12R)); PA(12:0/20:4(7E,9E,11Z,13E)-3OH(5S,6R,15S)); PA(12:0/20:4(8Z,11Z,14Z,17Z)-2OH(5S,6R)); PA(12:0/20:5(5Z,8Z,10E,14Z,17Z)-OH(12)); PA(12:0/20:5(5Z,8Z,11Z,14Z,16E)-OH(18)); PA(12:0/20:5(5Z,8Z,11Z,14Z,16E)-OH(18R)); PA(12:0/20:5(6E,8Z,11Z,14Z,17Z)-OH(5)); PA(12:0/20:5(7Z,9Z,11E,13E,17Z)-3OH(5,6,15)); PA(12:0/22:5(4Z,7Z,10Z,13Z,19Z)-O(16,17)); PA(12:0/22:6(4Z,7Z,10Z,12E,16Z,19Z)-OH(14)); PA(12:0/22:6(4Z,7Z,10Z,13E,15E,19Z)-OH(17)); PA(12:0/22:6(4Z,7Z,11E,13Z,15E,19Z)-2OH(10S,17)); PA(12:0/22:6(4Z,8Z,10Z,13Z,16Z,19Z)-OH(7)); PA(12:0/22:6(5Z,7Z,10Z,13Z,16Z,19Z)-OH(4)); PA(12:0/22:6(5Z,8E,10Z,13Z,15E,19Z)-2OH(7S, 17S)); PA(12:0/5-iso PGF2VI); PA(12:0/6 keto-PGF1alpha); PA(12:0/LTE4); PA(12:0/PGD1); PA(12:0/PGD2); PA(12:0/PGE1); PA(12:0/PGE2); PA(12:0/PGF1alpha); PA(12:0/PGF2alpha); PA(12:0/PGJ2); PA(12:0/TXB2); PA(13:0/18:1(12Z)-2OH(9,10)); PA(13:0/18:1(12Z)-O(9S,10R)); PA(13:0/18:1(9Z)-O(12,13)); PA(13:0/18:2(10E,12Z)+=O(9)); PA(13:0/18:2(9Z,11E)+=O(13)); PA(13:0/18:3(10,12,15)-OH(9)); PA(13:0/18:3(9,11,15)-OH(13)); PA(13:0/20:3(5Z,11Z,14Z)-O(8,9)); PA(13:0/20:3(5Z,8Z,11Z)-O(14R,15S)); PA(13:0/20:3(5Z,8Z,14Z)-O(11S,12R)); PA(13:0/20:3(6,8,11)-OH(5)); PA(13:0/20:3(8Z,11Z,14Z)-2OH(5,6)); PA(13:0/20:3(8Z,11Z,14Z)-O(5,6)); PA(13:0/20:4(5E,8Z,12Z,14Z)-OH(11R)); PA(13:0/20:4(5Z,7E,11Z,14Z)-OH(9)); PA(13:0/20:4(5Z,8Z,10E,14Z)-OH(12S)); PA(13:0/20:4(5Z,8Z,11Z,13E)+=O(15)); PA(13:0/20:4(5Z,8Z,11Z,13E)-OH(15S)); PA(13:0/20:4(5Z,8Z,11Z,14Z)-OH(16R)); PA(13:0/20:4(5Z,8Z,11Z,14Z)-OH(17)); PA(13:0/20:4(5Z,8Z,11Z,14Z)-OH(18R)); PA(13:0/20:4(5Z,8Z,11Z,14Z)-OH(19S)); PA(13:0/20:4(5Z,8Z,11Z,14Z)-OH(20)); PA(13:0/20:4(6E,8Z,11Z,13E)-2OH(5S,15S)); PA(13:0/20:4(6E,8Z,11Z,14Z)+=O(5)); PA(13:0/20:4(6E,8Z,11Z,14Z)-OH(5S)); PA(13:0/20:4(6Z,8E,10E,14Z)-2OH(5S,12R)); PA(13:0/20:4(7E,9E,11Z,13E)-3OH(5S,6R,15S)); PA(13:0/20:4(8Z,11Z,14Z,17Z)-2OH(5S,6R)); PA(13:0/20:5(5Z,8Z,10E,14Z,17Z)-OH(12)); PA(13:0/20:5(5Z,8Z,11Z,14Z,16E)-OH(18)); PA(13:0/20:5(5Z,8Z,11Z,14Z,16E)-OH(18R)); PA(13:0/20:5(6E,8Z,11Z,14Z,17Z)-OH(5)); PA(13:0/20:5(7Z,9Z,11E,13E,17Z)-3OH(5,6,15)); PA(13:0/22:5(4Z,7Z,10Z,13Z,19Z)-O(16,17)); PA(13:0/22:6(4Z,7Z,10Z,12E,16Z,19Z)-OH(14)); PA(13:0/22:6(4Z,7Z,10Z,13E,15E,19Z)-OH(17)); PA(13:0/22:6(4Z,7Z,11E,13Z,15E,19Z)-2OH(10S,17)); PA(13:0/22:6(4Z,8Z,10Z,13Z,16Z,19Z)-OH(7)); PA(13:0/22:6(5Z,7Z,10Z,13Z,16Z,19Z)-OH(4)); PA(13:0/22:6(5Z,8E,10Z,13Z,15E,19Z)-2OH(7S, 17S)); PA(13:0/5-iso PGF2VI); PA(13:0/6 keto-PGF1alpha); PA(13:0/LTE4); PA(13:0/PGD1); PA(13:0/PGD2); PA(13:0/PGE1); PA(13:0/PGE2); PA(13:0/PGF1alpha); PA(13:0/PGF2alpha); PA(13:0/PGJ2); PA(13:0/TXB2); PA(14:0/18:1(12Z)-2OH(9,10)); PA(14:0/18:1(12Z)-O(9S,10R)); PA(14:0/18:1(9Z)-O(12,13)); PA(14:0/18:2(10E,12Z)+=O(9)); PA(14:0/18:2(9Z,11E)+=O(13)); PA(14:0/18:2(9Z,12Z)); PA(14:0/18:3(10,12,15)-OH(9)); PA(14:0/18:3(6Z,9Z,12Z)); PA(14:0/18:3(9,11,15)-OH(13)); PA(14:0/18:3(9Z,12Z,15Z)); PA(14:0/18:4(6Z,9Z,12Z,15Z)); PA(14:0/20:0); PA(14:0/20:2(11Z,14Z)); PA(14:0/20:3(5Z,11Z,14Z)-O(8,9)); PA(14:0/20:3(5Z,8Z,11Z)); PA(14:0/20:3(5Z,8Z,11Z)-O(14R,15S)); PA(14:0/20:3(5Z,8Z,14Z)-O(11S,12R)); PA(14:0/20:3(6,8,11)-OH(5)); PA(14:0/20:3(8Z,11Z,14Z)); PA(14:0/20:3(8Z,11Z,14Z)-2OH(5,6)); PA(14:0/20:3(8Z,11Z,14Z)-O(5,6)); PA(14:0/20:4(5E,8Z,12Z,14Z)-OH(11R)); PA(14:0/20:4(5Z,7E,11Z,14Z)-OH(9)); PA(14:0/20:4(5Z,8Z,10E,14Z)-OH(12S)); PA(14:0/20:4(5Z,8Z,11Z,13E)+=O(15)); PA(14:0/20:4(5Z,8Z,11Z,13E)-OH(15S)); PA(14:0/20:4(5Z,8Z,11Z,14Z)); PA(14:0/20:4(5Z,8Z,11Z,14Z)-OH(16R)); PA(14:0/20:4(5Z,8Z,11Z,14Z)-OH(17)); PA(14:0/20:4(5Z,8Z,11Z,14Z)-OH(18R)); PA(14:0/20:4(5Z,8Z,11Z,14Z)-OH(19S)); PA(14:0/20:4(5Z,8Z,11Z,14Z)-OH(20)); PA(14:0/20:4(6E,8Z,11Z,13E)-2OH(5S,15S)); PA(14:0/20:4(6E,8Z,11Z,14Z)+=O(5)); PA(14:0/20:4(6E,8Z,11Z,14Z)-OH(5S)); PA(14:0/20:4(6Z,8E,10E,14Z)-2OH(5S,12R)); PA(14:0/20:4(7E,9E,11Z,13E)-3OH(5S,6R,15S)); PA(14:0/20:4(8Z,11Z,14Z,17Z)); PA(14:0/20:4(8Z,11Z,14Z,17Z)-2OH(5S,6R)); PA(14:0/20:5(5Z,8Z,10E,14Z,17Z)-OH(12)); PA(14:0/20:5(5Z,8Z,11Z,14Z,16E)-OH(18)); PA(14:0/20:5(5Z,8Z,11Z,14Z,16E)-OH(18R)); PA(14:0/20:5(5Z,8Z,11Z,14Z,17Z)); PA(14:0/20:5(6E,8Z,11Z,14Z,17Z)-OH(5)); PA(14:0/20:5(7Z,9Z,11E,13E,17Z)-3OH(5,6,15)); PA(14:0/22:0); PA(14:0/22:1(13Z)); PA(14:0/22:2(13Z,16Z)); PA(14:0/22:4(7Z,10Z,13Z,16Z)); PA(14:0/22:5(4Z,7Z,10Z,13Z,16Z)); PA(14:0/22:5(4Z,7Z,10Z,13Z,19Z)-O(16,17)); PA(14:0/22:5(7Z,10Z,13Z,16Z,19Z)); PA(14:0/22:6(4Z,7Z,10Z,12E,16Z,19Z)-OH(14)); PA(14:0/22:6(4Z,7Z,10Z,13E,15E,19Z)-OH(17)); PA(14:0/22:6(4Z,7Z,10Z,13Z,16Z,19Z)); PA(14:0/22:6(4Z,7Z,11E,13Z,15E,19Z)-2OH(10S,17)); PA(14:0/22:6(4Z,8Z,10Z,13Z,16Z,19Z)-OH(7)); PA(14:0/22:6(5Z,7Z,10Z,13Z,16Z,19Z)-OH(4)); PA(14:0/22:6(5Z,8E,10Z,13Z,15E,19Z)-2OH(7S, 17S)); PA(14:0/24:0); PA(14:0/24:1(15Z)); PA(14:0/5-iso PGF2VI); PA(14:0/6 keto-PGF1alpha); PA(14:0/LTE4); PA(14:0/PGD1); PA(14:0/PGD2); PA(14:0/PGE1); PA(14:0/PGE2); PA(14:0/PGF1alpha); PA(14:0/PGF2alpha); PA(14:0/PGJ2); PA(14:0/TXB2); PA(14:1(9Z)/14:0); PA(14:1(9Z)/18:1(12Z)-2OH(9,10)); PA(14:1(9Z)/18:1(12Z)-O(9S,10R)); PA(14:1(9Z)/18:1(9Z)-O(12,13)); PA(14:1(9Z)/18:2(10E,12Z)+=O(9)); PA(14:1(9Z)/18:2(9Z,11E)+=O(13)); PA(14:1(9Z)/18:2(9Z,12Z)); PA(14:1(9Z)/18:3(10,12,15)-OH(9)); PA(14:1(9Z)/18:3(6Z,9Z,12Z)); PA(14:1(9Z)/18:3(9,11,15)-OH(13)); PA(14:1(9Z)/18:3(9Z,12Z,15Z)); PA(14:1(9Z)/18:4(6Z,9Z,12Z,15Z)); PA(14:1(9Z)/20:2(11Z,14Z)); PA(14:1(9Z)/20:3(5Z,11Z,14Z)-O(8,9)); PA(14:1(9Z)/20:3(5Z,8Z,11Z)); PA(14:1(9Z)/20:3(5Z,8Z,11Z)-O(14R,15S)); PA(14:1(9Z)/20:3(5Z,8Z,14Z)-O(11S,12R)); PA(14:1(9Z)/20:3(6,8,11)-OH(5)); PA(14:1(9Z)/20:3(8Z,11Z,14Z)); PA(14:1(9Z)/20:3(8Z,11Z,14Z)-2OH(5,6)); PA(14:1(9Z)/20:3(8Z,11Z,14Z)-O(5,6)); PA(14:1(9Z)/20:4(5E,8Z,12Z,14Z)-OH(11R)); PA(14:1(9Z)/20:4(5Z,7E,11Z,14Z)-OH(9)); PA(14:1(9Z)/20:4(5Z,8Z,10E,14Z)-OH(12S)); PA(14:1(9Z)/20:4(5Z,8Z,11Z,13E)+=O(15)); PA(14:1(9Z)/20:4(5Z,8Z,11Z,13E)-OH(15S)); PA(14:1(9Z)/20:4(5Z,8Z,11Z,14Z)); PA(14:1(9Z)/20:4(5Z,8Z,11Z,14Z)-OH(16R)); PA(14:1(9Z)/20:4(5Z,8Z,11Z,14Z)-OH(17)); PA(14:1(9Z)/20:4(5Z,8Z,11Z,14Z)-OH(18R)); PA(14:1(9Z)/20:4(5Z,8Z,11Z,14Z)-OH(19S)); PA(14:1(9Z)/20:4(5Z,8Z,11Z,14Z)-OH(20)); PA(14:1(9Z)/20:4(6E,8Z,11Z,13E)-2OH(5S,15S)); PA(14:1(9Z)/20:4(6E,8Z,11Z,14Z)+=O(5)); PA(14:1(9Z)/20:4(6E,8Z,11Z,14Z)-OH(5S)); PA(14:1(9Z)/20:4(6Z,8E,10E,14Z)-2OH(5S,12R)); PA(14:1(9Z)/20:4(7E,9E,11Z,13E)-3OH(5S,6R,15S)); PA(14:1(9Z)/20:4(8Z,11Z,14Z,17Z)); PA(14:1(9Z)/20:4(8Z,11Z,14Z,17Z)-2OH(5S,6R)); PA(14:1(9Z)/20:5(5Z,8Z,10E,14Z,17Z)-OH(12)); PA(14:1(9Z)/20:5(5Z,8Z,11Z,14Z,16E)-OH(18)); PA(14:1(9Z)/20:5(5Z,8Z,11Z,14Z,16E)-OH(18R)); PA(14:1(9Z)/20:5(5Z,8Z,11Z,14Z,17Z)); PA(14:1(9Z)/20:5(6E,8Z,11Z,14Z,17Z)-OH(5)); PA(14:1(9Z)/20:5(7Z,9Z,11E,13E,17Z)-3OH(5,6,15)); PA(14:1(9Z)/22:1(13Z)); PA(14:1(9Z)/22:2(13Z,16Z)); PA(14:1(9Z)/22:4(7Z,10Z,13Z,16Z)); PA(14:1(9Z)/22:5(4Z,7Z,10Z,13Z,16Z)); PA(14:1(9Z)/22:5(4Z,7Z,10Z,13Z,19Z)-O(16,17)); PA(14:1(9Z)/22:5(7Z,10Z,13Z,16Z,19Z)); PA(14:1(9Z)/22:6(4Z,7Z,10Z,12E,16Z,19Z)-OH(14)); PA(14:1(9Z)/22:6(4Z,7Z,10Z,13E,15E,19Z)-OH(17)); PA(14:1(9Z)/22:6(4Z,7Z,10Z,13Z,16Z,19Z)); PA(14:1(9Z)/22:6(4Z,7Z,11E,13Z,15E,19Z)-2OH(10S,17)); PA(14:1(9Z)/22:6(4Z,8Z,10Z,13Z,16Z,19Z)-OH(7)); PA(14:1(9Z)/22:6(5Z,7Z,10Z,13Z,16Z,19Z)-OH(4)); PA(14:1(9Z)/22:6(5Z,8E,10Z,13Z,15E,19Z)-2OH(7S, 17S)); PA(14:1(9Z)/24:0); PA(14:1(9Z)/24:1(15Z)); PA(14:1(9Z)/5-iso PGF2VI); PA(14:1(9Z)/6 keto-PGF1alpha); PA(14:1(9Z)/LTE4); PA(14:1(9Z)/PGD1); PA(14:1(9Z)/PGD2); PA(14:1(9Z)/PGE1); PA(14:1(9Z)/PGE2); PA(14:1(9Z)/PGF1alpha); PA(14:1(9Z)/PGF2alpha); PA(14:1(9Z)/PGJ2); PA(14:1(9Z)/TXB2); PA(15:0/14:0); PA(15:0/14:1(9Z)); PA(15:0/18:0); PA(15:0/18:1(12Z)-2OH(9,10)); PA(15:0/18:1(12Z)-O(9S,10R)); PA(15:0/18:1(9Z)-O(12,13)); PA(15:0/18:2(10E,12Z)+=O(9)); PA(15:0/18:2(9Z,11E)+=O(13)); PA(15:0/18:2(9Z,12Z)); PA(15:0/18:3(10,12,15)-OH(9)); PA(15:0/18:3(6Z,9Z,12Z)); PA(15:0/18:3(9,11,15)-OH(13)); PA(15:0/18:3(9Z,12Z,15Z)); PA(15:0/18:4(6Z,9Z,12Z,15Z)); PA(15:0/20:0); PA(15:0/20:2(11Z,14Z)); PA(15:0/20:3(5Z,11Z,14Z)-O(8,9)); PA(15:0/20:3(5Z,8Z,11Z)); PA(15:0/20:3(5Z,8Z,11Z)-O(14R,15S)); PA(15:0/20:3(5Z,8Z,14Z)-O(11S,12R)); PA(15:0/20:3(6,8,11)-OH(5)); PA(15:0/20:3(8Z,11Z,14Z)); PA(15:0/20:3(8Z,11Z,14Z)-2OH(5,6)); PA(15:0/20:3(8Z,11Z,14Z)-O(5,6)); PA(15:0/20:4(5E,8Z,12Z,14Z)-OH(11R)); PA(15:0/20:4(5Z,7E,11Z,14Z)-OH(9)); PA(15:0/20:4(5Z,8Z,10E,14Z)-OH(12S)); PA(15:0/20:4(5Z,8Z,11Z,13E)+=O(15)); PA(15:0/20:4(5Z,8Z,11Z,13E)-OH(15S)); PA(15:0/20:4(5Z,8Z,11Z,14Z)); PA(15:0/20:4(5Z,8Z,11Z,14Z)-OH(16R)); PA(15:0/20:4(5Z,8Z,11Z,14Z)-OH(17)); PA(15:0/20:4(5Z,8Z,11Z,14Z)-OH(18R)); PA(15:0/20:4(5Z,8Z,11Z,14Z)-OH(19S)); PA(15:0/20:4(5Z,8Z,11Z,14Z)-OH(20)); PA(15:0/20:4(6E,8Z,11Z,13E)-2OH(5S,15S)); PA(15:0/20:4(6E,8Z,11Z,14Z)+=O(5)); PA(15:0/20:4(6E,8Z,11Z,14Z)-OH(5S)); PA(15:0/20:4(6Z,8E,10E,14Z)-2OH(5S,12R)); PA(15:0/20:4(7E,9E,11Z,13E)-3OH(5S,6R,15S)); PA(15:0/20:4(8Z,11Z,14Z,17Z)); PA(15:0/20:4(8Z,11Z,14Z,17Z)-2OH(5S,6R)); PA(15:0/20:5(5Z,8Z,10E,14Z,17Z)-OH(12)); PA(15:0/20:5(5Z,8Z,11Z,14Z,16E)-OH(18)); PA(15:0/20:5(5Z,8Z,11Z,14Z,16E)-OH(18R)); PA(15:0/20:5(5Z,8Z,11Z,14Z,17Z)); PA(15:0/20:5(6E,8Z,11Z,14Z,17Z)-OH(5)); PA(15:0/20:5(7Z,9Z,11E,13E,17Z)-3OH(5,6,15)); PA(15:0/22:0); PA(15:0/22:1(13Z)); PA(15:0/22:2(13Z,16Z)); PA(15:0/22:4(7Z,10Z,13Z,16Z)); PA(15:0/22:5(4Z,7Z,10Z,13Z,16Z)); PA(15:0/22:5(4Z,7Z,10Z,13Z,19Z)-O(16,17)); PA(15:0/22:5(7Z,10Z,13Z,16Z,19Z)); PA(15:0/22:6(4Z,7Z,10Z,12E,16Z,19Z)-OH(14)); PA(15:0/22:6(4Z,7Z,10Z,13E,15E,19Z)-OH(17)); PA(15:0/22:6(4Z,7Z,10Z,13Z,16Z,19Z)); PA(15:0/22:6(4Z,7Z,11E,13Z,15E,19Z)-2OH(10S,17)); PA(15:0/22:6(4Z,8Z,10Z,13Z,16Z,19Z)-OH(7)); PA(15:0/22:6(5Z,7Z,10Z,13Z,16Z,19Z)-OH(4)); PA(15:0/22:6(5Z,8E,10Z,13Z,15E,19Z)-2OH(7S, 17S)); PA(15:0/24:0); PA(15:0/24:1(15Z)); PA(15:0/5-iso PGF2VI); PA(15:0/6 keto-PGF1alpha); PA(15:0/LTE4); PA(15:0/PGD1); PA(15:0/PGD2); PA(15:0/PGE1); PA(15:0/PGE2); PA(15:0/PGF1alpha); PA(15:0/PGF2alpha); PA(15:0/PGJ2); PA(15:0/TXB2); PA(16:0/14:0); PA(16:0/14:1(9Z)); PA(16:0/15:0); PA(16:0/18:1(12Z)-2OH(9,10)); PA(16:0/18:1(12Z)-O(9S,10R)); PA(16:0/18:1(9Z)-O(12,13)); PA(16:0/18:2(10E,12Z)+=O(9)); PA(16:0/18:2(9Z,11E)+=O(13)); PA(16:0/18:3(10,12,15)-OH(9)); PA(16:0/18:3(6Z,9Z,12Z)); PA(16:0/18:3(9,11,15)-OH(13)); PA(16:0/18:3(9Z,12Z,15Z)); PA(16:0/18:4(6Z,9Z,12Z,15Z)); PA(16:0/20:0); PA(16:0/20:2(11Z,14Z)); PA(16:0/20:3(5Z,11Z,14Z)-O(8,9)); PA(16:0/20:3(5Z,8Z,11Z)); PA(16:0/20:3(5Z,8Z,11Z)-O(14R,15S)); PA(16:0/20:3(5Z,8Z,14Z)-O(11S,12R)); PA(16:0/20:3(6,8,11)-OH(5)); PA(16:0/20:3(8Z,11Z,14Z)); PA(16:0/20:3(8Z,11Z,14Z)-2OH(5,6)); PA(16:0/20:3(8Z,11Z,14Z)-O(5,6)); PA(16:0/20:4(5E,8Z,12Z,14Z)-OH(11R)); PA(16:0/20:4(5Z,7E,11Z,14Z)-OH(9)); PA(16:0/20:4(5Z,8Z,10E,14Z)-OH(12S)); PA(16:0/20:4(5Z,8Z,11Z,13E)+=O(15)); PA(16:0/20:4(5Z,8Z,11Z,13E)-OH(15S)); PA(16:0/20:4(5Z,8Z,11Z,14Z)); PA(16:0/20:4(5Z,8Z,11Z,14Z)-OH(16R)); PA(16:0/20:4(5Z,8Z,11Z,14Z)-OH(17)); PA(16:0/20:4(5Z,8Z,11Z,14Z)-OH(18R)); PA(16:0/20:4(5Z,8Z,11Z,14Z)-OH(19S)); PA(16:0/20:4(5Z,8Z,11Z,14Z)-OH(20)); PA(16:0/20:4(6E,8Z,11Z,13E)-2OH(5S,15S)); PA(16:0/20:4(6E,8Z,11Z,14Z)+=O(5)); PA(16:0/20:4(6E,8Z,11Z,14Z)-OH(5S)); PA(16:0/20:4(6Z,8E,10E,14Z)-2OH(5S,12R)); PA(16:0/20:4(7E,9E,11Z,13E)-3OH(5S,6R,15S)); PA(16:0/20:4(8Z,11Z,14Z,17Z)); PA(16:0/20:4(8Z,11Z,14Z,17Z)-2OH(5S,6R)); PA(16:0/20:5(5Z,8Z,10E,14Z,17Z)-OH(12)); PA(16:0/20:5(5Z,8Z,11Z,14Z,16E)-OH(18)); PA(16:0/20:5(5Z,8Z,11Z,14Z,16E)-OH(18R)); PA(16:0/20:5(5Z,8Z,11Z,14Z,17Z)); PA(16:0/20:5(6E,8Z,11Z,14Z,17Z)-OH(5)); PA(16:0/20:5(7Z,9Z,11E,13E,17Z)-3OH(5,6,15)); PA(16:0/22:0); PA(16:0/22:1(13Z)); PA(16:0/22:2(13Z,16Z)); PA(16:0/22:4(7Z,10Z,13Z,16Z)); PA(16:0/22:5(4Z,7Z,10Z,13Z,16Z)); PA(16:0/22:5(4Z,7Z,10Z,13Z,19Z)-O(16,17)); PA(16:0/22:5(7Z,10Z,13Z,16Z,19Z)); PA(16:0/22:6(4Z,7Z,10Z,12E,16Z,19Z)-OH(14)); PA(16:0/22:6(4Z,7Z,10Z,13E,15E,19Z)-OH(17)); PA(16:0/22:6(4Z,7Z,10Z,13Z,16Z,19Z)); PA(16:0/22:6(4Z,7Z,11E,13Z,15E,19Z)-2OH(10S,17)); PA(16:0/22:6(4Z,8Z,10Z,13Z,16Z,19Z)-OH(7)); PA(16:0/22:6(5Z,7Z,10Z,13Z,16Z,19Z)-OH(4)); PA(16:0/22:6(5Z,8E,10Z,13Z,15E,19Z)-2OH(7S, 17S)); PA(16:0/24:0); PA(16:0/24:1(15Z)); PA(16:0/5-iso PGF2VI); PA(16:0/6 keto-PGF1alpha); PA(16:0/LTE4); PA(16:0/PGD1); PA(16:0/PGD2); PA(16:0/PGE1); PA(16:0/PGE2); PA(16:0/PGF1alpha); PA(16:0/PGF2alpha); PA(16:0/PGJ2); PA(16:0/TXB2); PA(16:1(9Z)/14:0); PA(16:1(9Z)/14:1(9Z)); PA(16:1(9Z)/15:0); PA(16:1(9Z)/16:0); PA(16:1(9Z)/18:1(12Z)-2OH(9,10)); PA(16:1(9Z)/18:1(12Z)-O(9S,10R)); PA(16:1(9Z)/18:1(9Z)-O(12,13)); PA(16:1(9Z)/18:2(10E,12Z)+=O(9)); PA(16:1(9Z)/18:2(9Z,11E)+=O(13)); PA(16:1(9Z)/18:2(9Z,12Z)); PA(16:1(9Z)/18:3(10,12,15)-OH(9)); PA(16:1(9Z)/18:3(6Z,9Z,12Z)); PA(16:1(9Z)/18:3(9,11,15)-OH(13)); PA(16:1(9Z)/18:3(9Z,12Z,15Z)); PA(16:1(9Z)/18:4(6Z,9Z,12Z,15Z)); PA(16:1(9Z)/20:2(11Z,14Z)); PA(16:1(9Z)/20:3(5Z,11Z,14Z)-O(8,9)); PA(16:1(9Z)/20:3(5Z,8Z,11Z)); PA(16:1(9Z)/20:3(5Z,8Z,11Z)-O(14R,15S)); PA(16:1(9Z)/20:3(5Z,8Z,14Z)-O(11S,12R)); PA(16:1(9Z)/20:3(6,8,11)-OH(5)); PA(16:1(9Z)/20:3(8Z,11Z,14Z)); PA(16:1(9Z)/20:3(8Z,11Z,14Z)-2OH(5,6)); PA(16:1(9Z)/20:3(8Z,11Z,14Z)-O(5,6)); PA(16:1(9Z)/20:4(5E,8Z,12Z,14Z)-OH(11R)); PA(16:1(9Z)/20:4(5Z,7E,11Z,14Z)-OH(9)); PA(16:1(9Z)/20:4(5Z,8Z,10E,14Z)-OH(12S))